De Novo Triacylglycerol Biosynthesis TG(24:0/18:2(9Z,12Z)/22:2(13Z,16Z)) (SMP0020399, PW021274)

Organism: Homo sapiens
Category: Metabolite Pathway / Metabolic

Summary:
A triglyceride (TG, triacylglycerol, TAG, or triacylglyceride) is an ester derived from glycerol and three fatty acids. Triglycerides are the main constituents of body fat in humans and other animals, as well as vegetable fat. They are also present in the blood to enable the bidirectional transference of adipose fat and blood glucose from the liver, and are a major component of human skin oils. (Wikipedia) De novo biosynthesis of triglycerides is also known as the phosphatidic acid pathway, and it is mainly associated with the liver and adipose tissue. All membrane-localized enzymes are coloured dark green in the image. First, dihydroxyacetone phosphate (or glycerone phosphate) from glycolysis is used by the cytosolic enzyme glycerol-3-phosphate dehydrogenase [NAD(+)] to synthesize sn-glycerol 3-phosphate. Second, the mitochondrial outer membrane enzyme glycerol-3-phosphate acyltransferase esterifies an acyl-group to the sn-1 position of sn-glycerol 3-phosphate to form 1-acyl-sn-glycerol 3-phosphate (lysophosphatidic acid or LPA). The next three steps are localized to the endoplasmic reticulum membrane. The enzyme 1-acyl-sn-glycerol-3-phosphate acyltransferase converts LPA into phosphatidic acid (1,2-diacyl-sn-glycerol 3-phosphate) by esterifying an acyl-group to the sn-2 position of the glycerol backbone. Next, magnesium-dependent phosphatidate phosphatase catalyzes the conversion of phosphatidic acid into diacylglycerol. Last, the enzyme diacylglycerol O-acyltransferase synthesizes triacylglycerol from diacylglycerol and a fatty acyl-CoA.

Reactions and transport:
1. NADH + Dihydroxyacetone phosphate + Hydrogen Ion => NAD + Glycerol 3-phosphate; catalysed by Glycerol-3-phosphate dehydrogenase [NAD(+)], cytoplasmic (GPD1)
2. Tetracosanoyl-CoA + Glycerol 3-phosphate => Coenzyme A + LPA(24:0/0:0); catalysed by Glycerol-3-phosphate acyltransferase 1, mitochondrial (GPAM)
3. Linoleoyl-CoA + LPA(24:0/0:0) => Coenzyme A + PA(24:0/18:2(9Z,12Z)); catalysed by 1-acyl-sn-glycerol-3-phosphate acyltransferase alpha (AGPAT1)
4. Water + PA(24:0/18:2(9Z,12Z)) => DG(24:0/18:2(9Z,12Z)/0:0) + Phosphate; catalysed by Phosphatidate phosphatase LPIN1 (LPIN1)
5. DG(24:0/18:2(9Z,12Z)/0:0) + Docosadienoyl-CoA => Coenzyme A + TG(24:0/18:2(9Z,12Z)/22:2(13Z,16Z)); catalysed by Diacylglycerol O-acyltransferase 1 (DGAT1)

Linked pathways:
Glycolysis via Dihydroxyacetone phosphate

Proteins:
Glycerol-3-phosphate acyltransferase 1, mitochondrial (GPAM, Q9HCL2); Glycerol-3-phosphate dehydrogenase [NAD(+)], cytoplasmic (GPD1, P21695); 1-acyl-sn-glycerol-3-phosphate acyltransferase alpha (AGPAT1, Q99943); Diacylglycerol O-acyltransferase 1 (DGAT1, O75907); Phosphatidate phosphatase LPIN1 (LPIN1, Q14693)

Metabolites:
Coenzyme A; DG(24:0/18:2(9Z,12Z)/0:0); Dihydroxyacetone phosphate; Docosadienoyl-CoA; Glycerol 3-phosphate; Hydrogen Ion; LPA(24:0/0:0); Linoleoyl-CoA; NAD; NADH; PA(24:0/18:2(9Z,12Z)); Phosphate; TG(24:0/18:2(9Z,12Z)/22:2(13Z,16Z)); Tetracosanoyl-CoA; Water

References:
PMID 18238778, PMID 21873652, PMID 16214399, PMID 8944226, PMID 24549054, PMID 7772607, PMID 14702039, PMID 17974005